Biotin metabolism in Acinetobacter baumannii MSP4 16
Subsystem of AGORA2 Acinetobacter baumannii MSP4 16, a genome-scale metabolic model of Acinetobacter baumannii MSP4 16, version 2.01. It holds 15 reactions and 7 genes.

1. 8-amino-7-oxononanoate synthase, EC 2.3.1.47
   L-alanine + proton + Pimeloyl-CoA <=> 8-Amino-7-oxononanoate + Carbon dioxide + Coenzyme A  (cytosol)

2. adenosylmethionine-8-amino-7-oxononanoate transaminase, EC 2.6.1.62
   8-Amino-7-oxononanoate + S-Adenosyl-L-methionine <=> S-Adenosyl-4-methylthio-2-oxobutanoate + 7,8-Diaminononanoate  (cytosol)
   Genes: 1278070.3.2983.peg

3. dethiobiotin synthase, EC 6.3.3.3
   ATP + Carbon dioxide + 7,8-Diaminononanoate => ADP + Dethiobiotin + 3 proton + hydrogenphosphate  (cytosol)
   Genes: 1278070.3.2986.peg

4. Biotin synthase, EC 2.8.1.6
   S-Adenosyl-L-methionine + Dethiobiotin + Sulfur => Biotin + 5-Deoxyadenosine + proton + L-methionine  (cytosol)
   Genes: 1278070.3.905.peg

5. biotin-carboxyl-carrier-protein:carbon-dioxide ligase (ADP-forming)
   Holocarboxylase (biotin covalent bound to Lys residue of apoC) + ATP + Bicarbonate => ADP + Carboxybiotin-carboxyl-carrier protein + proton + hydrogenphosphate  (cytosol)
   Genes: (G347_RS33140 or G347_RS27060) and unknown genes and (G347_RS33140 or G347_RS27055)

6. Malonyl-CoA methyltransferase BioC, EC 2.1.1.197
   S-Adenosyl-L-methionine + Malonyl-CoA => S-Adenosyl-L-homocysteine + Malonyl-CoA methyl ester  (cytosol)

7. Malonyl-CoA condensation catalyzed by FabH
   proton + Malonyl-[acyl-carrier protein] + Malonyl-CoA methyl ester => 3-ketoglutaryl-ACP methyl ester + Carbon dioxide + Coenzyme A  (cytosol)

8. 3-ketoacyl-ACP-reductase (FabG)
   3-ketoglutaryl-ACP methyl ester + proton + Nicotinamide adenine dinucleotide phosphate - reduced => 3-hydroxyglutaryl-ACP methyl ester + Nicotinamide adenine dinucleotide phosphate  (cytosol)

9. 3-hydroxyacyl-ACP-dehydratase (FabZ)
   3-hydroxyglutaryl-ACP methyl ester => Enoylglutaryl-ACP methyl ester + Water  (cytosol)

10. Enoyl-ACP-reductase (FabI)
   Enoylglutaryl-ACP methyl ester + proton + Nicotinamide adenine dinucleotide phosphate - reduced => Glutaryl-ACP methyl ester + Nicotinamide adenine dinucleotide phosphate  (cytosol)

11. Glutaryl-ACP condensation catalyzed by FabB or FabF
   Glutaryl-ACP methyl ester + proton + Malonyl-[acyl-carrier protein] => 3-ketopimeloyl-ACP methyl ester + acyl carrier protein + Carbon dioxide  (cytosol)

12. 3-ketoacyl-ACP-reductase (FabG)
   3-ketopimeloyl-ACP methyl ester + proton + Nicotinamide adenine dinucleotide phosphate - reduced => 3-hydroxypimeloyl-ACP methyl ester + Nicotinamide adenine dinucleotide phosphate  (cytosol)

13. 3-hydroxyacyl-ACP-dehydratase (FabZ)
   3-hydroxypimeloyl-ACP methyl ester => Enoylpimeloyl-ACP methyl ester + Water  (cytosol)

14. Enoyl-ACP-reductase (FabI)
   Enoylpimeloyl-ACP methyl ester + proton + Nicotinamide adenine dinucleotide phosphate - reduced => Nicotinamide adenine dinucleotide phosphate + Pimeloyl-ACP methyl ester  (cytosol)

15. Cleavage of ester from pimeloyl-ACP methyl ester (BioH), EC 3.1.1.85
   Water + Pimeloyl-ACP methyl ester => proton + methanol + Pimeloyl-ACP  (cytosol)
   Genes: 1278070.3.2486_4.peg